ecModel_batch (SysBioChalmers/EnzymeConstrained_humanModels): Blood group biosynthesis
Organism: Homo sapiens
11 reactions and 8 genes.

reaction | equation | compartment | EC | gene rule | PMID
(No1) | LacCer pool [Golgi apparatus] + UDP-N-acetylglucosamine [Golgi apparatus] + 0.00029869 prot_Q9BYG0 [extracellular] => H+ [Golgi apparatus] + lc3Cer [Golgi apparatus] + UDP [Golgi apparatus] | several | - | B3GNT5 | -
(No1) | lc3Cer [Golgi apparatus] + UDP-galactose [Golgi apparatus] + 5.4616e-08 prot_Q9Y2C3 [extracellular] => H+ [Golgi apparatus] + lc4Cer [Golgi apparatus] + UDP [Golgi apparatus] | several | - | B3GALT5 | -
(No1) | GDP-L-fucose [Golgi apparatus] + lc4Cer [Golgi apparatus] + 3.4636e-05 prot_Q11128 [extracellular] => GDP [Golgi apparatus] + glycolipid [Golgi apparatus] + H+ [Golgi apparatus] | several | - | FUT5 | -
(arm) | CMP-N-acetylneuraminate + lc4Cer => pmet_HMR_8318 | Golgi apparatus | - | ST3GAL4 or ST3GAL3 | -
(No1) | 0.00047081 prot_Q11206 [extracellular] + pmet_HMR_8318 [Golgi apparatus] => acngalacglcgalgluside heparan sulfate [Golgi apparatus] + CMP [Golgi apparatus] | several | - | ST3GAL4 | -
(No2) | 8.6806e-06 prot_Q11203 [extracellular] + pmet_HMR_8318 [Golgi apparatus] => acngalacglcgalgluside heparan sulfate [Golgi apparatus] + CMP [Golgi apparatus] | several | - | ST3GAL3 | -
(No1) | lc3Cer [Golgi apparatus] + UDP-galactose [Golgi apparatus] + 0.0015694 prot_Q9Y2A9 [extracellular] => H+ [Golgi apparatus] + lactoneotetraosylceramide [Golgi apparatus] + UDP [Golgi apparatus] | several | - | B3GNT3 | -
(No1) | lactoneotetraosylceramide [Golgi apparatus] + UDP-N-acetylglucosamine [Golgi apparatus] + 0.0015694 prot_Q9NY97 [extracellular] => H+ [Golgi apparatus] + nLc5Cer [Golgi apparatus] + UDP [Golgi apparatus] | several | - | B3GNT2 | -
UDP-GlcNac:Betagal Beta-1, 3-N-Acetylglucosaminyltransferase 3, Golgi Apparatus (No1) | nLc5Cer [Golgi apparatus] + UDP-galactose [Golgi apparatus] + 0.0015694 prot_Q9Y2A9 [extracellular] => H+ [Golgi apparatus] + nLc6Cer [Golgi apparatus] + UDP [Golgi apparatus] | several | - | B3GNT3 | -
(No1) | nLc6Cer [Golgi apparatus] + UDP-N-acetylglucosamine [Golgi apparatus] + 0.0015694 prot_Q9NY97 [extracellular] => H+ [Golgi apparatus] + nLc7Cer [Golgi apparatus] + UDP [Golgi apparatus] | several | - | B3GNT2 | -
(No1) | nLc6Cer [Golgi apparatus] + UDP-N-acetylglucosamine [Golgi apparatus] + 0.003781 prot_Q8N0V5 [extracellular] => G00077 [Golgi apparatus] + H+ [Golgi apparatus] + UDP [Golgi apparatus] | several | - | GCNT2 | -

Genes: FUT5, B3GNT5, B3GALT5, B3GNT3, B3GNT2, GCNT2, ST3GAL4, ST3GAL3